sucrose degradation in Arabidopsis thaliana
Subsystem of PlantCellRBA_with_BIGGid (RBAgroup/RBA-models), a genome-scale metabolic model of Arabidopsis thaliana. It holds 3 reactions and 16 genes.

1. Suc synthase, EC 2.4.1.13
   Uridine diphosphate + Sucrose ⇌ UDP-Glucose + Fructose  (cytosol)
   Genes: (SUS1 [AT5G20830]) or (SUS2 [AT5G49190]) or (SUS4 [AT3G43190]) or (SUS3 [AT4G02280])

2. Fructokinase, EC 2.7.1.4
   ATP + Fructose → ADP + H+, proton + Fructose 6-phosphate  (cytosol)
   Genes: (FLN1 [AT3G54090]) or (HXK2 [AT2G19860]) or (AT2G31390) or (AT3G59480) or (HXK3 [AT1G47840]) or (AT1G06030) or (AT5G51830)

3. Fructofuranosidase, EC 3.2.1.26
   H2O, water + Sucrose → Glucose + Fructose  (cytosol)
   Genes: (CINV1 [AT1G35580]) or (CINV2 [AT4G09510]) or (A/N-InvD [AT1G22650]) or (A/N-InvB [AT4G34860]) or (A/N-InvF [AT1G72000])

Genes: SUS1, SUS2, SUS4, SUS3, CINV1, CINV2, A/N-InvD, A/N-InvB, A/N-InvF, FLN1, HXK2, AT2G31390, AT3G59480, HXK3, AT1G06030, AT5G51830